Inositol phosphate metabolism - Streptococcus pyogenes M1 GAS (serotype M1)
KEGG pathway spy00562
Organism: Streptococcus pyogenes M1 GAS (serotype M1) (Prokaryotes > Bacteria > Bacilli > Streptococcus)
Derived from the reference map by orthology, which does not show that the pathway is active here.
Class: Metabolism > Carbohydrate metabolism

Reactions:
- 1D-myo-Inositol 3-phosphate => myo-Inositol. 1D-myo-Inositol 3-phosphate + H2O <=> myo-Inositol + Orthophosphate (R01187, EC 3.1.3.25). Catalysed by myo-inositol-1(or 4)-monophosphatase: SPy_1247.
- Inositol 1-phosphate => myo-Inositol. Inositol 1-phosphate + H2O <=> myo-Inositol + Orthophosphate (R01185, EC 3.1.3.25). Catalysed by myo-inositol-1(or 4)-monophosphatase: SPy_1247.
- Glycerone phosphate => D-Glyceraldehyde 3-phosphate. D-Glyceraldehyde 3-phosphate <=> Glycerone phosphate (R01015, EC 5.3.1.1). Catalysed by triosephosphate isomerase (TIM): tpi (SPy_0613).
- myo-Inositol 4-phosphate => myo-Inositol. myo-Inositol 4-phosphate + H2O <=> myo-Inositol + Orthophosphate (R01186, EC 3.1.3.25). Catalysed by myo-inositol-1(or 4)-monophosphatase: SPy_1247.
- scyllo-Inositol <=> 2,4,6/3,5-Pentahydroxycyclohexanone. scyllo-Inositol + NADP+ <=> 2,4,6/3,5-Pentahydroxycyclohexanone + NADPH + H+ (R09954, EC 1.1.1.-). Catalysed by scyllo-inositol 2-dehydrogenase (NADP+): SPy_0441.
